# Cardiolipin Biosynthesis CL(i-13:0/i-14:0/i-16:0/i-14:0) (SMP0057727, PW058652)

Organism: Homo sapiens
Category: Metabolite Pathway / Disease

## Summary
Cardiolipin (CL) is an important component of the inner mitochondrial membrane where it constitutes about 20% of the total lipid composition. It is essential for the optimal function of numerous enzymes that are involved in mitochondrial energy metabolism. (Wikipedia) Cardiolipin biosynthesis occurs mainly in the mitochondria, but there also exists an alternative synthesis route for CDP-diacylglycerol that takes place in the endoplasmic reticulum. This second route may supplement this pathway. All membrane-localized enzymes are coloured dark green in the image. First, dihydroxyacetone phosphate (or glycerone phosphate) from glycolysis is used by the cytosolic enzyme glycerol-3-phosphate dehydrogenase [NAD(+)] to synthesize sn-glycerol 3-phosphate. Second, the mitochondrial outer membrane enzyme glycerol-3-phosphate acyltransferase esterifies an acyl-group to the sn-1 position of sn-glycerol 3-phosphate to form 1-acyl-sn-glycerol 3-phosphate (lysophosphatidic acid or LPA). Third, the enzyme 1-acyl-sn-glycerol-3-phosphate acyltransferase converts LPA into phosphatidic acid (PA or 1,2-diacyl-sn-glycerol 3-phosphate) by esterifying an acyl-group to the sn-2 position of the glycerol backbone. PA is then transferred to the inner mitochondrial membrane to continue cardiolipin synthesis. Fourth, magnesium-dependent phosphatidate cytidylyltransferase catalyzes the conversion of PA into CDP-diacylglycerol. Fifth, CDP-diacylglycerol--glycerol-3-phosphate 3-phosphatidyltransferase synthesizes phosphatidylglycerophosphate (PGP). Sixth, phosphatidylglycerophosphatase and protein-tyrosine phosphatase dephosphorylates PGP to form phosphatidylglycerol (PG). Last, cardiolipin synthase catalyzes the synthesis of cardiolipin by transferring a phosphatidyl group from a second CDP-diacylglycerol to PG. It requires a divalent metal cation cofactor. Newly synthesized cardiolipins undergo remodeling, a process carried out by the enzyme tafazzin. A mutated tafazzin gene disrupts this post-synthetic remodeling and causes Barth syndrome (BTHS), an X-linked human disease (PMID: 16973164). BTHS patients seem to lack acyl specificity and consequently, many potential cardiolipin species can exist (PMID: 16226238).

## Proteins
Phosphatidate cytidylyltransferase 2 (CDS2, O95674); Cardiolipin synthase (CRLS1, Q9UJA2); CDP-diacylglycerol--glycerol-3-phosphate 3-phosphatidyltransferase, mitochondrial (PGS1, Q32NB8); Glycerol-3-phosphate acyltransferase 1, mitochondrial (GPAM, Q9HCL2); Glycerol-3-phosphate dehydrogenase [NAD(+)], cytoplasmic (GPD1, P21695); Phosphatidylglycerophosphatase and protein-tyrosine phosphatase 1 (PTPMT1, Q8WUK0); 1-acyl-sn-glycerol-3-phosphate acyltransferase epsilon (AGPAT5, Q9NUQ2)

## Metabolites
CDP-DG(i-13:0/i-14:0); CDP-DG(i-16:0/i-14:0); CL(i-13:0/i-14:0/i-16:0/i-14:0); Coenzyme A; Cytidine monophosphate; Cytidine triphosphate; Dihydroxyacetone phosphate; Glycerol 3-phosphate; Hydrogen Ion; Isotetradecanoyl-CoA; Isotridecanoyl-CoA; LPA(i-13:0/0:0); NAD; NADH; PA(i-13:0/i-14:0); PG(i-13:0/i-14:0); PGP(i-13:0/i-14:0); Phosphate; Pyrophosphate; Water

## Steps
1. NADH + Dihydroxyacetone phosphate + Hydrogen Ion => NAD + Glycerol 3-phosphate; catalysed by Glycerol-3-phosphate dehydrogenase [NAD(+)], cytoplasmic (GPD1)
2. Isotridecanoyl-CoA + Glycerol 3-phosphate => Coenzyme A + LPA(i-13:0/0:0); catalysed by Glycerol-3-phosphate acyltransferase 1, mitochondrial (GPAM)
3. LPA(i-13:0/0:0) + Isotetradecanoyl-CoA => Coenzyme A + PA(i-13:0/i-14:0); catalysed by 1-acyl-sn-glycerol-3-phosphate acyltransferase epsilon (AGPAT5)
4. Cytidine triphosphate + PA(i-13:0/i-14:0) => CDP-DG(i-13:0/i-14:0) + Pyrophosphate; catalysed by Phosphatidate cytidylyltransferase 2 (CDS2); EC 2.7.7.41
5. CDP-DG(i-13:0/i-14:0) + Glycerol 3-phosphate => Cytidine monophosphate + PGP(i-13:0/i-14:0); catalysed by CDP-diacylglycerol--glycerol-3-phosphate 3-phosphatidyltransferase, mitochondrial (PGS1); EC 2.7.8.5
6. Water + PGP(i-13:0/i-14:0) => Phosphate + PG(i-13:0/i-14:0); catalysed by Phosphatidylglycerophosphatase and protein-tyrosine phosphatase 1 (PTPMT1)
7. CDP-DG(i-16:0/i-14:0) + PG(i-13:0/i-14:0) => Cytidine monophosphate + CL(i-13:0/i-14:0/i-16:0/i-14:0); catalysed by Cardiolipin synthase (CRLS1)

## Linked pathways
Glycolysis via Dihydroxyacetone phosphate

## References
PMID 16678169, PMID 21173190, PMID 22409430, PMID 18238778, PMID 16460752, PMID 24549054, PMID 7772607, PMID 14702039, PMID 17974005